Sulfur cycle - Desulfosporosinus meridiei
KEGG pathway dmi01320
Organism: Desulfosporosinus meridiei (Prokaryotes > Bacteria > Clostridia > Desulfosporosinus)
Derived from the reference map by orthology, which does not show that the pathway is active here.
Class: Pathway map

Sulfur is one of the six most common chemical elements CHNOPS that constitute living organisms. This map shows a biogeochemical cycle of sulfur compounds and how different microorganisms are responsible for chemical transformations under different environments including atmospheric, hydrospheric and lithospheric environments. Details of chemical reactions and responsible enzymes are shown in map00920 for Sulfur metabolism. Here chemical transformations are represented by KEGG modules, including sulfur reduction from elemental sulfur to hydrogen sulfide by sulfur-reducing bacteria and archaea, sulfide oxidation from hydrogen sulfide to elemental sulfur by sulfur-oxidizing phototrophs, sulfur oxidataion from thiosulfate to sulfate by sulfur-oxidizing chemotrophs, dissimilatory sulfate reduction by sulfate-reducing bacteria and archaea, and assimilatory sulfate reduction by both prokaryotes and eukaryotes excluding animals.

## Dissimilatory sulfate reduction, sulfate => H2S (module M00596, complete in this genome)
(1) Sulfate => Adenylyl sulfate. ATP + Sulfate <=> Diphosphate + Adenylyl sulfate (R00529, EC 2.7.7.4). Catalysed by sulfate adenylyltransferase: Desmer_1685.
(2) Adenylyl sulfate => Sulfite. AMP + Sulfite + FAD <=> Adenylyl sulfate + FADH2 (R08553, EC 1.8.99.2). Catalysed by adenylylsulfate reductase, subunit A: Desmer_0631, Desmer_1687; adenylylsulfate reductase, subunit B: Desmer_0632, Desmer_1686.
(3) Sulfite => Protein-trisulfide. Protein-trisulfide + NAD+ + 3 H2O <=> Protein dithiol + Sulfite + NADH + H+ (R00861, EC 1.8.1.22). Catalysed by dissimilatory sulfite reductase alpha subunit: Desmer_2567; dissimilatory sulfite reductase beta subunit: Desmer_2566.
(4) Protein-trisulfide => Hydrogen sulfide. Hydrogen sulfide + Protein dithiol + 2 p-Benzoquinone <=> Protein-trisulfide + 2 Hydroquinone (R13227, EC 1.8.5.10). Catalysed by [DsrC]-trisulfide reductase subunit M: Desmer_1641; [DsrC]-trisulfide reductase subunit K: Desmer_1642; [DsrC]-trisulfide reductase subunit J: Desmer_1643; [DsrC]-trisulfide reductase subunit O: Desmer_1644; [DsrC]-trisulfide reductase subunit P: Desmer_1645.

## Further reactions
* Hydrogen sulfide => L-Cysteine. O-Acetyl-L-serine + Hydrogen sulfide <=> L-Cysteine + Acetate (R00897, EC 2.5.1.47). Catalysed by cysteine synthase: Desmer_0918, Desmer_1293.

## Modules complete in this genome
* Cysteine biosynthesis, serine => cysteine (M00021)
* Dissimilatory sulfate reduction, sulfate => H2S (M00596)
